Pathway: Tryptophan metabolism - Hymenobacter sp. BT18
KEGG pathway hrs00380
Organism: Hymenobacter sp. BT18 (Prokaryotes > Bacteria > Bacteroidota > Hymenobacter)
Projected from a reference pathway through KEGG orthologs, so not all of it need apply to this organism.
Class: Metabolism > Amino acid metabolism

[Tryptophan metabolism, tryptophan => kynurenine => 2-aminomuconate (module M00038, partly present)]
1. L-Tryptophan => L-Formylkynurenine. L-Tryptophan + Oxygen <=> L-Formylkynurenine (R00678, EC 1.13.11.11). Catalysed by tryptophan 2,3-dioxygenase: HER32_00835.
2. L-Formylkynurenine => L-Kynurenine. Reaction R01959. No gene is listed for this step.
3. L-Kynurenine => 3-Hydroxy-L-kynurenine. L-Kynurenine + Oxygen + NADPH + H+ <=> 3-Hydroxy-L-kynurenine + NADP+ + H2O (R01960, EC 1.14.13.9). Catalysed by kynurenine 3-monooxygenase: HER32_09505.
4. 3-Hydroxy-L-kynurenine => 3-Hydroxyanthranilate. 3-Hydroxy-L-kynurenine + H2O <=> 3-Hydroxyanthranilate + L-Alanine (R02668, EC 3.7.1.3). Catalysed by kynureninase: kynU (HER32_09525).
5. 3-Hydroxyanthranilate => 2-Amino-3-carboxymuconate semialdehyde. 3-Hydroxyanthranilate + Oxygen <=> 2-Amino-3-carboxymuconate semialdehyde (R02665, EC 1.13.11.6). Catalysed by 3-hydroxyanthranilate 3,4-dioxygenase: HER32_09565.
6. 2-Amino-3-carboxymuconate semialdehyde => 2-Aminomuconate semialdehyde. 2-Amino-3-carboxymuconate semialdehyde <=> 2-Aminomuconate semialdehyde + CO2 (R04323, EC 4.1.1.45). Catalysed by aminocarboxymuconate-semialdehyde decarboxylase: HER32_09555.
7. 2-Aminomuconate semialdehyde => 2-Aminomuconate. 2-Aminomuconate semialdehyde + NAD+ + H2O <=> 2-Aminomuconate + H+ + NADH (R03889, EC 1.2.1.32). Catalysed by aminomuconate-semialdehyde/2-hydroxymuconate-6-semialdehyde dehydrogenase: HER32_09595.

[Further reactions]
3-Hydroxyanthranilate => Cinnavalininate. 2 3-Hydroxyanthranilate + 4 Oxygen <=> Cinnavalininate + 2 Superoxide + 2 Hydrogen peroxide + 2 H+ (R02670, EC 1.11.1.21, 1.11.1.6). Catalysed by catalase: HER32_00795; catalase-peroxidase: katG (HER32_17170).
Indole-3-acetaldehyde => Indole-3-acetate. Indole-3-acetaldehyde + NAD+ + H2O <=> Indole-3-acetate + NADH + H+ (R02678, EC 1.2.1.3). Catalysed by aldehyde dehydrogenase (NAD+): HER32_11635.
(Indol-3-yl)acetamide => Indole-3-acetate. (Indol-3-yl)acetamide + H2O <=> Indole-3-acetate + Ammonia (R03096, EC 3.5.1.4). Catalysed by amidase: HER32_04470.
L-Formylkynurenine => Formylanthranilate. L-Formylkynurenine + H2O <=> Formylanthranilate + L-Alanine (R03936, EC 3.7.1.3). Catalysed by kynureninase: kynU.
L-Kynurenine => Anthranilate. L-Kynurenine + H2O <=> Anthranilate + L-Alanine (R00987, EC 3.7.1.3). Catalysed by kynureninase: kynU.
2-Oxoadipate => Glutaryl-CoA. 2-Oxoadipate + CoA + NAD+ <=> Glutaryl-CoA + CO2 + NADH + H+ (R01933, EC 1.2.1.-). Catalysed by dihydrolipoyl dehydrogenase: lpdA (HER32_11495), lpdA (HER32_16385); 2-oxoglutarate dehydrogenase E2 component (dihydrolipoamide succinyltransferase): odhB (HER32_09335), HER32_19460.
Glutaryl-CoA => Crotonoyl-CoA. Glutaryl-CoA + Electron-transferring flavoprotein <=> Crotonoyl-CoA + Reduced electron-transferring flavoprotein + CO2 (R02488, EC 1.3.8.6). Catalysed by glutaryl-CoA dehydrogenase: HER32_07205.
Crotonoyl-CoA => (S)-3-Hydroxybutanoyl-CoA. (S)-3-Hydroxybutanoyl-CoA <=> Crotonoyl-CoA + H2O (R03026, EC 4.2.1.17). Catalysed by enoyl-CoA hydratase: HER32_19265.
Acetoacetyl-CoA => Acetyl-CoA. 2 Acetyl-CoA <=> CoA + Acetoacetyl-CoA (R00238, EC 2.3.1.9). Catalysed by acetyl-CoA C-acetyltransferase: HER32_18690.
2-Aminomuconate => gamma-Oxalocrotonate. 2-Aminomuconate + H2O <=> gamma-Oxalocrotonate + Ammonia (R03887, EC 3.5.99.5). Catalysed by 2-aminomuconate deaminase: HER32_07450.
5-Hydroxyindoleacetaldehyde => 5-Hydroxyindoleacetate. 5-Hydroxyindoleacetaldehyde + NAD+ + H2O <=> 5-Hydroxyindoleacetate + H+ + NADH (R04903, EC 1.2.1.3). Catalysed by aldehyde dehydrogenase (NAD+): HER32_11635.
